cholesterol degradation to androstenedione II (cholesterol dehydrogenase) in an organism or community that the file does not name
Subsystem of Mada85 (Talon-Jost/SynCom), a genome-scale metabolic model of an organism or community that the file does not name. It holds 59 reactions and 6 genes.

- CoA + 3-Oxoadipyl-CoA -> Acetyl-CoA + Succinyl-CoA in the cytosol. Succinyl-CoA:acetyl-CoA C-acyltransferase (EC 2.3.1.9, 2.3.1.16), encoded by gnl_DSMZ_unitig_0_quiver_consensus_1499749_1501008 or gnl_DSMZ_unitig_0_quiver_consensus_2292460_2293506.
- Acetyl-CoA + Propionyl-CoA <-> CoA + 2-Methylacetoacetyl-CoA in the cytosol. acetyl-CoA:propanoyl-CoA 2-C-acetyltransferase (EC 2.3.1.9, 2.3.1.16), encoded by gnl_DSMZ_unitig_0_quiver_consensus_1499749_1501008 or gnl_DSMZ_unitig_0_quiver_consensus_2292460_2293506.
- Acetyl-CoA + Butyryl-CoA <-> CoA + 3-Oxohexanoyl-CoA in the cytosol. butanoyl-CoA:acetyl-CoA C-butanoyltransferase (EC 2.3.1.9, 2.3.1.16), encoded by gnl_DSMZ_unitig_0_quiver_consensus_1499749_1501008 or gnl_DSMZ_unitig_0_quiver_consensus_2292460_2293506.
- NAD + (S)-Hydroxyhexanoyl-CoA <-> H+ + NADH + 3-Oxohexanoyl-CoA in the cytosol. (S)-Hydroxyhexanoyl-CoA:NAD+ oxidoreductase (EC 1.1.1.35), encoded by gnl_DSMZ_unitig_0_quiver_consensus_3280824_3278668 or gnl_DSMZ_unitig_0_quiver_consensus_41899_44052.
- Acetyl-CoA + Octanoyl-CoA <-> CoA + 3-Oxodecanoyl-CoA in the cytosol. Octanoyl-CoA:acetyl-CoA C-acyltransferase (EC 2.3.1.9, 2.3.1.16), encoded by gnl_DSMZ_unitig_0_quiver_consensus_1499749_1501008 or gnl_DSMZ_unitig_0_quiver_consensus_2292460_2293506.
- NAD + (S)-Hydroxydecanoyl-CoA <-> H+ + NADH + 3-Oxodecanoyl-CoA in the cytosol. (S)-Hydroxydecanoyl-CoA:NAD+ oxidoreductase (EC 1.1.1.35), encoded by gnl_DSMZ_unitig_0_quiver_consensus_3280824_3278668 or gnl_DSMZ_unitig_0_quiver_consensus_41899_44052.
- Acetyl-CoA + Myristoyl-CoA <-> CoA + 3-Oxopalmitoyl-CoA in the cytosol. myristoyl-CoA:acetylCoA C-myristoyltransferase (EC 2.3.1.9, 2.3.1.16), encoded by gnl_DSMZ_unitig_0_quiver_consensus_1499749_1501008 or gnl_DSMZ_unitig_0_quiver_consensus_2292460_2293506.
- NAD + (S)-3-Hydroxyhexadecanoyl-CoA <-> H+ + NADH + 3-Oxopalmitoyl-CoA in the cytosol. (S)-3-Hydroxyhexadecanoyl-CoA:NAD+ oxidoreductase (EC 1.1.1.35), encoded by gnl_DSMZ_unitig_0_quiver_consensus_3280824_3278668 or gnl_DSMZ_unitig_0_quiver_consensus_41899_44052.
- Acetyl-CoA + Decanoyl-CoA <-> CoA + 3-Oxododecanoyl-CoA in the cytosol. Decanoyl-CoA:acetyl-CoA C-acyltransferase (EC 2.3.1.9, 2.3.1.16), encoded by gnl_DSMZ_unitig_0_quiver_consensus_1499749_1501008 or gnl_DSMZ_unitig_0_quiver_consensus_2292460_2293506.
- NAD + (S)-3-Hydroxydodecanoyl-CoA <-> H+ + NADH + 3-Oxododecanoyl-CoA in the cytosol. (S)-3-Hydroxydodecanoyl-CoA:NAD+ oxidoreductase (EC 1.1.1.35), encoded by gnl_DSMZ_unitig_0_quiver_consensus_3280824_3278668 or gnl_DSMZ_unitig_0_quiver_consensus_41899_44052.
- Acetyl-CoA + Hexanoyl-CoA <-> CoA + 3-Oxooctanoyl-CoA in the cytosol. Hexanoyl-CoA:acetyl-CoA C-acyltransferase (EC 2.3.1.9, 2.3.1.16), encoded by gnl_DSMZ_unitig_0_quiver_consensus_1499749_1501008 or gnl_DSMZ_unitig_0_quiver_consensus_2292460_2293506.
- NAD + (S)-Hydroxyoctanoyl-CoA <-> H+ + NADH + 3-Oxooctanoyl-CoA in the cytosol. (S)-Hydroxyoctanoyl-CoA:NAD+ oxidoreductase (EC 1.1.1.35), encoded by gnl_DSMZ_unitig_0_quiver_consensus_3280824_3278668 or gnl_DSMZ_unitig_0_quiver_consensus_41899_44052.
- CoA + Benzoyl acetyl-CoA <-> H+ + Acetyl-CoA + Benzoyl-CoA in the cytosol. rxn03796 (EC 2.3.1.9, 2.3.1.16), encoded by gnl_DSMZ_unitig_0_quiver_consensus_1499749_1501008 or gnl_DSMZ_unitig_0_quiver_consensus_2292460_2293506.
- Acetyl-CoA + Acyl-CoA <-> CoA + 3-Oxoacyl-CoA in the cytosol. Acyl-CoA:acetyl-CoA C-acyltransferase (EC 2.3.1.9, 2.3.1.16), encoded by gnl_DSMZ_unitig_0_quiver_consensus_1499749_1501008 or gnl_DSMZ_unitig_0_quiver_consensus_2292460_2293506.
- NAD + (S)-3-Hydroxyacyl-CoA <-> H+ + NADH + 3-Oxoacyl-CoA in the cytosol. (3S)-3-Hydroxyacyl-CoA:NAD+ oxidoreductase (EC 1.1.1.35), encoded by gnl_DSMZ_unitig_0_quiver_consensus_3280824_3278668 or gnl_DSMZ_unitig_0_quiver_consensus_41899_44052.
- Acetyl-CoA + Lauroyl-CoA <-> CoA + 3-Oxotetradecanoyl-CoA in the cytosol. Lauroyl-CoA:acetyl-CoA C-acyltransferase (EC 2.3.1.9, 2.3.1.16), encoded by gnl_DSMZ_unitig_0_quiver_consensus_1499749_1501008 or gnl_DSMZ_unitig_0_quiver_consensus_2292460_2293506.
- H+ + NADH + 3-Oxotetradecanoyl-CoA -> NAD + (S)-3-Hydroxytetradecanoyl-CoA in the cytosol. (S)-3-Hydroxytetradecanoyl-CoA:NAD+ oxidoreductase (EC 1.1.1.35), encoded by gnl_DSMZ_unitig_0_quiver_consensus_3280824_3278668 or gnl_DSMZ_unitig_0_quiver_consensus_41899_44052.
- Acetyl-CoA + OPC6-CoA <-> CoA + 3-Oxo-OPC8-CoA in the cytosol. rxn07681 (EC 2.3.1.9, 2.3.1.16), encoded by gnl_DSMZ_unitig_0_quiver_consensus_1499749_1501008 or gnl_DSMZ_unitig_0_quiver_consensus_2292460_2293506.
- NAD + 3-Hydroxy-OPC8-CoA <-> H+ + NADH + 3-Oxo-OPC8-CoA in the cytosol. rxn07680 (EC 1.1.1.35), encoded by gnl_DSMZ_unitig_0_quiver_consensus_3280824_3278668 or gnl_DSMZ_unitig_0_quiver_consensus_41899_44052.
- Acetyl-CoA + OPC4-CoA <-> CoA + 3-Oxo-OPC6-CoA in the cytosol. rxn07685 (EC 2.3.1.9, 2.3.1.16), encoded by gnl_DSMZ_unitig_0_quiver_consensus_1499749_1501008 or gnl_DSMZ_unitig_0_quiver_consensus_2292460_2293506.
- NAD + 3-Hydroxy-OPC6-CoA <-> H+ + NADH + 3-Oxo-OPC6-CoA in the cytosol. rxn07684 (EC 1.1.1.35), encoded by gnl_DSMZ_unitig_0_quiver_consensus_3280824_3278668 or gnl_DSMZ_unitig_0_quiver_consensus_41899_44052.
- Acetyl-CoA + (+)-7-Isojasmonic acid CoA <-> CoA + 3-Oxo-OPC4-CoA in the cytosol. rxn07689 (EC 2.3.1.9, 2.3.1.16), encoded by gnl_DSMZ_unitig_0_quiver_consensus_1499749_1501008 or gnl_DSMZ_unitig_0_quiver_consensus_2292460_2293506.
- NAD + 3-Hydroxy-OPC4-CoA <-> H+ + NADH + 3-Oxo-OPC4-CoA in the cytosol. rxn07688 (EC 1.1.1.35), encoded by gnl_DSMZ_unitig_0_quiver_consensus_3280824_3278668 or gnl_DSMZ_unitig_0_quiver_consensus_41899_44052.
- Acetyl-CoA + (4Z,7Z,10Z,13Z,16Z,19Z)-Docosahexaenoyl-CoA <-> CoA + (6Z,9Z,12Z,15Z,18Z,21Z)-3-Oxotetracosahexa-6,9,12,15,18,21-enoyl-CoA in the cytosol. rxn07727 (EC 2.3.1.9, 2.3.1.16), encoded by gnl_DSMZ_unitig_0_quiver_consensus_1499749_1501008 or gnl_DSMZ_unitig_0_quiver_consensus_2292460_2293506.
- Acetyl-CoA + (4Z,7Z,10Z,13Z,16Z)-Docosapentaenoyl-CoA <-> CoA + (6Z,9Z,12Z,15Z,18Z)-3-Oxotetracosapenta-6,9,12,15,18-enoyl-CoA in the cytosol. rxn07743 (EC 2.3.1.9, 2.3.1.16), encoded by gnl_DSMZ_unitig_0_quiver_consensus_1499749_1501008 or gnl_DSMZ_unitig_0_quiver_consensus_2292460_2293506.
- CoA + 7-Methyl-3-oxo-6-octenoyl-CoA <-> Acetyl-CoA + 5-Methylhex-4-enoyl-CoA in the cytosol. 7-methyl-3-oxo-6-octenoyl-CoA:acetyl-CoA C-acyltransferase (EC 2.3.1.9, 2.3.1.16), encoded by gnl_DSMZ_unitig_0_quiver_consensus_1499749_1501008 or gnl_DSMZ_unitig_0_quiver_consensus_2292460_2293506.
- CoA + 5-Methyl-3-oxo-4-hexenoyl-CoA <-> H+ + Acetyl-CoA + Dimethylacryloyl-CoA in the cytosol. 3-methylcrotonyl-CoA:acetyl-CoA C-acyltransferase (EC 2.3.1.9, 2.3.1.16), encoded by gnl_DSMZ_unitig_0_quiver_consensus_1499749_1501008 or gnl_DSMZ_unitig_0_quiver_consensus_2292460_2293506.
- NAD + DHA <-> H+ + NADH + Androstenedione in the cytosol. 3beta-Hydroxyandrost-5-en-17-one:NAD+ 3-oxidoreductase/delta5-delta-4 isomerase (EC 5.3.3.1), encoded by gnl_DSMZ_unitig_0_quiver_consensus_137215_135776.
- NADP + DHA <-> H+ + NADPH + Androstenedione in the cytosol. 3beta-Hydroxyandrost-5-en-17-one:NADP+ 3-oxidoreductase (EC 5.3.3.1), encoded by gnl_DSMZ_unitig_0_quiver_consensus_137215_135776.
- NAD + (S)-3-Hydroxybutyryl-CoA <-> H+ + NADH + Acetoacetyl-CoA in the cytosol. (S)-3-Hydroxybutanoyl-CoA:NAD+ oxidoreductase (EC 1.1.1.35), encoded by gnl_DSMZ_unitig_0_quiver_consensus_3280824_3278668 or gnl_DSMZ_unitig_0_quiver_consensus_41899_44052.
- NAD + Pregnenolone <-> H+ + NADH + Progesterone in the cytosol. Pregnenolone:NAD+ 3-oxidoreductase (EC 5.3.3.1), encoded by gnl_DSMZ_unitig_0_quiver_consensus_137215_135776.
- NADP + Pregnenolone <-> H+ + NADPH + Progesterone in the cytosol. Pregnenolone:NADP+ 3-oxidoreductase (EC 5.3.3.1), encoded by gnl_DSMZ_unitig_0_quiver_consensus_137215_135776.
- H+ + NADH + Testosterone <-> NAD + Androstenediol in the cytosol. Testosterone delta5-delat4-isomerase (EC 5.3.3.1), encoded by gnl_DSMZ_unitig_0_quiver_consensus_137215_135776.
- H+ + NADPH + Testosterone <-> NADP + Androstenediol in the cytosol. Testosterone delta5-delat4-isomerase (EC 5.3.3.1), encoded by gnl_DSMZ_unitig_0_quiver_consensus_137215_135776.
- 3-Oxo-delta5-steroid <-> 3-Oxo-delta4-steroid in the cytosol. 3-Oxo-delta5-steroid delta5-delat4-isomerase (EC 5.3.3.1), encoded by gnl_DSMZ_unitig_0_quiver_consensus_137215_135776.
- H+ + NADH + Cortisol <-> NAD + 11beta,17alpha,21-Trihydroxypregnenolone in the cytosol. Cortisol delta5-delat4-isomerase (EC 5.3.3.1), encoded by gnl_DSMZ_unitig_0_quiver_consensus_137215_135776.
- H+ + NADPH + Cortisol <-> NADP + 11beta,17alpha,21-Trihydroxypregnenolone in the cytosol. Cortisol delta5-delat4-isomerase (EC 5.3.3.1), encoded by gnl_DSMZ_unitig_0_quiver_consensus_137215_135776.
- NAD + 17alpha-Hydroxypregnenolone <-> H+ + NADH + 17alpha-Hydroxyprogesterone in the cytosol. 17alpha-Hydroxypregnenolone:NAD+ 3-oxidoreductase (EC 5.3.3.1), encoded by gnl_DSMZ_unitig_0_quiver_consensus_137215_135776.
- NADP + 17alpha-Hydroxypregnenolone <-> H+ + NADPH + 17alpha-Hydroxyprogesterone in the cytosol. 17alpha-Hydroxypregnenolone:NADP+ 3-oxidoreductase (EC 5.3.3.1), encoded by gnl_DSMZ_unitig_0_quiver_consensus_137215_135776.
- NAD + 21-Hydroxypregnenolone <-> H+ + NADH + DOC in the cytosol. 21-Hydroxypregnenolone:NAD+ 3-oxidoreductase (EC 5.3.3.1), encoded by gnl_DSMZ_unitig_0_quiver_consensus_137215_135776.
- NADP + 21-Hydroxypregnenolone <-> H+ + NADPH + DOC in the cytosol. 21-Hydroxypregnenolone:NADP+ 3-oxidoreductase (EC 5.3.3.1), encoded by gnl_DSMZ_unitig_0_quiver_consensus_137215_135776.
- H+ + NADH + 4-Androsten-16alpha-ol-3,17-dione <-> NAD + 16alpha-Hydroxydehydroepiandrosterone in the cytosol. 16alpha-Hydroxyandrost-4-ene-3,17-dione delta5-delat4-isomerase (EC 5.3.3.1), encoded by gnl_DSMZ_unitig_0_quiver_consensus_137215_135776.
- H+ + NADPH + 4-Androsten-16alpha-ol-3,17-dione <-> NADP + 16alpha-Hydroxydehydroepiandrosterone in the cytosol. 16alpha-Hydroxyandrost-4-ene-3,17-dione delta5-delat4-isomerase (EC 5.3.3.1), encoded by gnl_DSMZ_unitig_0_quiver_consensus_137215_135776.
- NAD + 3alpha,7alpha,24-Trihydroxy-5beta-cholestanoyl-CoA <-> H+ + NADH + 3alpha,7alpha-Dihydroxy-5beta-24-oxocholestanoyl-CoA in the cytosol. 3alpha,7alpha,24-trihydroxy-5beta-cholestanoyl-CoA:NAD+ oxidoreductase (EC 1.1.1.35), encoded by gnl_DSMZ_unitig_0_quiver_consensus_3280824_3278668 or gnl_DSMZ_unitig_0_quiver_consensus_41899_44052.
- CoA + 3alpha,7alpha-Dihydroxy-5beta-24-oxocholestanoyl-CoA -> Propionyl-CoA + Chenodeoxyglycocholoyl-CoA in the cytosol. acetyl-CoA C-acyltransferase, putative / 3-ketoacyl-CoA thiolase, putative (EC 2.3.1.9, 2.3.1.16), encoded by gnl_DSMZ_unitig_0_quiver_consensus_1499749_1501008 or gnl_DSMZ_unitig_0_quiver_consensus_2292460_2293506.
- Propionyl-CoA + Choloyl-CoA <-> CoA + 3alpha,7alpha,12alpha-Trihydroxy-5beta-24-oxocholestanoyl-CoA in the cytosol. 3alpha,7alpha,12alpha-trihydroxy-5beta-cholanoyl-CoA:propanoyl-CoA C-acyltransferase (EC 2.3.1.176, 2.3.1.154), encoded by gnl_DSMZ_unitig_0_quiver_consensus_3284512_3283373.
- NAD + 3alpha,7alpha,12alpha,24-Tetrahydroxy-5beta-cholestanoyl-CoA <-> H+ + NADH + 3alpha,7alpha,12alpha-Trihydroxy-5beta-24-oxocholestanoyl-CoA in the cytosol. 3alpha,7alpha,12alpha,24-tetrahydroxy-5beta-cholestanoyl-CoA:NAD+ oxidoreductase (EC 1.1.1.35), encoded by gnl_DSMZ_unitig_0_quiver_consensus_3280824_3278668 or gnl_DSMZ_unitig_0_quiver_consensus_41899_44052.
- NAD + (24R,25R)-3alpha,7alpha,12alpha,24-Tetrahydroxy-5beta-cholestan-26- oyl-CoA <-> H+ + NADH + 3alpha,7alpha,12alpha-Trihydroxy-5beta-24-oxocholestanoyl-CoA in the cytosol. 3alpha,7alpha,12alpha,24-tetrahydroxy-5beta-cholestanoyl-CoA:NAD+ oxidoreductase (EC 1.1.1.35), encoded by gnl_DSMZ_unitig_0_quiver_consensus_3280824_3278668 or gnl_DSMZ_unitig_0_quiver_consensus_41899_44052.
- Propionyl-CoA + 4,8,12-Trimethyltridecanoyl-CoA <-> CoA + 3-Oxopristanoyl-CoA in the cytosol. 4,8,12-Trimethyltridecanoyl-CoA:propanoyl-CoA C2-4,8,12-trimethyltridecanoyltransferase (EC 2.3.1.176, 2.3.1.154), encoded by gnl_DSMZ_unitig_0_quiver_consensus_3284512_3283373.
- Propionyl-CoA + Chenodeoxycholoyl-CoA <-> CoA + 3alpha,7alpha-Dihydroxy-5beta-24-oxocholestanoyl-CoA in the cytosol. Propanoyl-CoA:acetyl-CoA C-acyltransferase (EC 2.3.1.176, 2.3.1.154), encoded by gnl_DSMZ_unitig_0_quiver_consensus_3284512_3283373.
- H+ + NADH + Cortodoxone <-> NAD + 17alpha,21-Dihydroxypregnenolone in the cytosol. 11-Deoxycortisol delta5-delat4-isomerase (EC 5.3.3.1), encoded by gnl_DSMZ_unitig_0_quiver_consensus_137215_135776.
- H+ + NADPH + Cortodoxone <-> NADP + 17alpha,21-Dihydroxypregnenolone in the cytosol. 11-Deoxycortisol delta5-delat4-isomerase (EC 5.3.3.1), encoded by gnl_DSMZ_unitig_0_quiver_consensus_137215_135776.
- NAD + (Hydroxymethylphenyl)succinyl-CoA <-> H+ + NADH + Benzoylsuccinyl-CoA in the cytosol. (3S)-3-Hydroxyacyl-CoA:NAD+ oxidoreductase (EC 1.1.1.35), encoded by gnl_DSMZ_unitig_0_quiver_consensus_3280824_3278668 or gnl_DSMZ_unitig_0_quiver_consensus_41899_44052.
- H+ + NADH + 3-Oxoadipyl-CoA -> NAD + (3S)-3-Hydroxyadipyl-CoA in the cytosol. (S)-3-hydroxyacyl-CoA:NAD+ oxidoreductase (EC 1.1.1.35), encoded by gnl_DSMZ_unitig_0_quiver_consensus_3280824_3278668 or gnl_DSMZ_unitig_0_quiver_consensus_41899_44052.
- Campesterol <-> Campest-4-en-3beta-ol in the cytosol. Delta5-3-ketosteroid isomerase (EC 5.3.3.1), encoded by gnl_DSMZ_unitig_0_quiver_consensus_137215_135776.
- NAD + 3-Hydroxy-5-methylhex-4-enoyl-CoA <-> H+ + NADH + 5-Methyl-3-oxo-4-hexenoyl-CoA in the cytosol. 3-hydroxy-5-methylhex-4-enoyl-CoA:NAD+ oxidoreductase (EC 1.1.1.35), encoded by gnl_DSMZ_unitig_0_quiver_consensus_3280824_3278668 or gnl_DSMZ_unitig_0_quiver_consensus_41899_44052.
- NAD + (S)-3-Hydroxyoctadecanoyl-CoA -> H+ + NADH + 3-Oxostearoyl-CoA in the cytosol. 3-hydroxyacyl-CoA dehydrogenase (3-oxooctadecanoyl-CoA) (EC 1.1.1.35), encoded by gnl_DSMZ_unitig_0_quiver_consensus_3280824_3278668 or gnl_DSMZ_unitig_0_quiver_consensus_41899_44052.
- CoA + 3-Oxostearoyl-CoA -> H+ + Acetyl-CoA + Palmitoyl-CoA in the cytosol. 3-ketoacyl-CoA thiolase (EC 2.3.1.9, 2.3.1.16), encoded by gnl_DSMZ_unitig_0_quiver_consensus_1499749_1501008 or gnl_DSMZ_unitig_0_quiver_consensus_2292460_2293506.
- NAD + (2R)-3-hydroxy-2-methylpropanoate <-> H+ + NADH + (2S)-2-methyl-3-oxopropanoate in the cytosol. 3-Hydroxy-2-methylpropanoate:NAD+ oxidoreductase (EC 1.1.1.35), encoded by gnl_DSMZ_unitig_0_quiver_consensus_3280824_3278668 or gnl_DSMZ_unitig_0_quiver_consensus_41899_44052.

Genes: gnl_DSMZ_unitig_0_quiver_consensus_1499749_1501008, gnl_DSMZ_unitig_0_quiver_consensus_2292460_2293506, gnl_DSMZ_unitig_0_quiver_consensus_137215_135776, gnl_DSMZ_unitig_0_quiver_consensus_3280824_3278668, gnl_DSMZ_unitig_0_quiver_consensus_41899_44052, gnl_DSMZ_unitig_0_quiver_consensus_3284512_3283373